One subsystem of KBase model GCF_000237085.1, a genome-scale metabolic model of Acetivibrio clariflavus DSM 19732: 17 reactions and 18 genes.
The model file names no subsystems; reactions are grouped by the subsystem or pathway that their identifiers have in BiGG, VMH, KEGG or MetaCyc, so a group may be only a fragment of its pathway.

- Acetyl-CoA + L-Serine => CoA + O-Acetyl-L-serine in the cytosol. acetyl-CoA:L-serine O-acetyltransferase (EC 2.3.1.30), encoded by CLOCL_RS19460.
- H2S + O-Acetyl-L-serine => Acetate + L-Cysteine in the cytosol. O3-acetyl-L-serine:hydrogen-sulfide 2-amino-2-carboxyethyltransferase (EC 2.5.1.47, 2.5.1.65), encoded by CLOCL_RS10715 and CLOCL_RS11215.
- L-Cysteine + O-Acetyl-L-homoserine <=> Acetate + H+ + Cystathionine in the cytosol. O-Acetyl-L-homoserine succinate-lyase (adding cysteine) (EC 2.5.1.48), encoded by CLOCL_RS16755.
- H2O + L-Cysteine => NH3 + Pyruvate + H+ + H2S in the cytosol. L-Cysteine hydrogen-sulfide-lyase (deaminating; pyruvate-forming) (EC 4.1.99.1, 4.4.1.1, 4.4.1.28), encoded by CLOCL_RS13355.
- H2S + O-Succinyl-L-homoserine => Succinate + Homocysteine in the cytosol. O4-succinyl-L-homoserine:hydrogen sulfide S-(3-amino-3-carboxypropyl)transferase (EC 2.5.1.-, 2.5.1.48), encoded by CLOCL_RS10720.
- Homocysteine + 5-Methyltetrahydrofolate <=> L-Methionine + Tetrahydrofolate in the cytosol. 5-Methyltetrahydrofolate:L-homocysteine S-methyltransferase (EC 2.1.1.13), encoded by CLOCL_RS09765 or CLOCL_RS09770.
- H2O + ATP + L-Methionine => Phosphate + PPi + S-Adenosyl-L-methionine + H+ in the cytosol. ATP:L-methionine S-adenosyltransferase (EC 2.5.1.6), encoded by CLOCL_RS00625.
- S-Adenosyl-L-methionine + H+ => CO2 + S-Adenosylmethioninamine in the cytosol. S-adenosyl-L-methionine carboxy-lyase [(5-deoxy-5-adenosyl)(3-aminopropyl)methylsulfonium-forming] (EC 4.1.1.50), encoded by CLOCL_RS05190 or CLOCL_RS08995.
- Putrescine + S-Adenosylmethioninamine => H+ + 5-Methylthioadenosine + Spermidine in the cytosol. S-Adenosylmethioninamine:putrescine 3-aminopropyltransferase (EC 2.5.1.16), encoded by CLOCL_RS17295 and CLOCL_RS07315.
- Phosphate + 5-Methylthioadenosine <=> Adenine + methylthioribose-1-phosphate in the cytosol. S-methyl-5'-thioadenosine:phosphate S-methyl-5-thio-alpha-D-ribosyl-transferase (EC 2.4.2.28), encoded by CLOCL_RS09790.
- methylthioribose-1-phosphate <=> methylthioribulose-1-phosphate in the cytosol. 5-Methylthio-5-deoxy-D-ribose-1-phosphate ketol-isomerase (EC 5.3.1.23), encoded by CLOCL_RS09795.
- H2O + L-Methionine + trdox <=> L-Methionine S-oxide + trdrd in the cytosol. L-methionine:oxidized-thioredoxin S-oxidoreductase (EC 1.8.4.13, 1.8.4.14), encoded by CLOCL_RS16610.
- H2S2O3 + O-Acetyl-L-homoserine + trdrd => Acetate + H+ + Sulfite + Homocysteine + trdox in the cytosol. O-acetyl-L-homoserine acetate-lyase (L-homocysteine forming), encoded by CLOCL_RS10720.
- H2O + S-Adenosyl-homocysteine <=> Homocysteine + Adenosine in the cytosol. S-Adenosyl-L-homocysteine hydrolase (EC 3.3.1.1), encoded by CLOCL_RS14730.
- H2S + O-Acetyl-L-homoserine => Acetate + Homocysteine in the cytosol. O-acetyl-L-homoserine:hydrogen sulfide S-(3-amino-3-carboxypropyl)transferase (EC 2.5.1.49, 4.2.99.10), encoded by CLOCL_RS10720.
- Succinyl-CoA + L-Homoserine => CoA + O-Succinyl-L-homoserine in the cytosol. Succinyl-CoA:L-homoserine O-succinyltransferase (EC 2.3.1.46), encoded by CLOCL_RS10735.
- H2O + O-Succinyl-L-homoserine => NH3 + Succinate + H+ + 2-Oxobutyrate in the cytosol. O-Succinyl-L-homoserine succinate-lyase (deaminating; 2-oxobutanoate-forming) (EC 2.5.1.48, 4.3.1.-), encoded by CLOCL_RS16755.

Subsystem: Cysteine and methionine metabolism